Results_IEM_Recon3DStar (opencobra/COBRA.papers): R group synthesis
Organism: Homo sapiens
6 reactions.

1. R Group Coenzyme A Ligase (_ARTCOAL1)
   H2O + Rtotalcoa c → H+ + CoA + Rtotal c  (cytosol)
   Evidence: PMID 11133652, 12719981
   Note: HR fatty acid metabolism - R groups = acyl groups, Rtotal, Rtotal2, Rtotal3 correspond to three possible acyl groups added to glycerol Carbon stoichiometry normalized wrt C16 R1 - C16 groups R2 - essential FA + associated derivatives R3 - non-essential, dietary FA (C18) R4 - monounsaturated FA R5 -other (C26, C24) NJ

2. R Group Coenzyme A Ligase (_ARTCOAL2)
   H2O + Rtotal2coa c → H+ + CoA + R total 2 position  (cytosol)
   Evidence: PMID 11342143, 11414754, 11591158, 11891586, 12049641, 1348489, 14770310, 7534987, 8954799
   Note: HR fatty acid metabolism - R groups = acyl groups, Rtotal, Rtotal2, Rtotal3 correspond to three possible acyl groups added to glycerol Carbon stoichiometry normalized wrt C16 R1 - C16 groups R2 - essential FA + associated derivatives R3 - non-essential, dietary FA (C18) R4 - monounsaturated FA R5 -other (C26, C24) NJ

3. R Group Coenzyme A Ligase (_ARTCOAL3)
   H2O + Rtotal3coa c → H+ + CoA + R total 3 position  (cytosol)
   Evidence: PMID 14598172
   Note: HR fatty acid metabolism - R groups = acyl groups, Rtotal, Rtotal2, Rtotal3 correspond to three possible acyl groups added to glycerol Carbon stoichiometry normalized wrt C16 R1 - C16 groups R2 - essential FA + associated derivatives R3 - non-essential, dietary FA (C18) R4 - monounsaturated FA R5 -other (C26, C24) NJ

4. R Group Artificial Flux (_ARTFR208)
   2 H+ [mitochondrion] + 2 NADPH [mitochondrion] + 3 FADH2 [mitochondrion] + Timnodonyl coenzyme A [cytosol] → 2 NADP+ [mitochondrion] + 3 FAD [mitochondrion] + 1.25 R group 2 Coenzyme A homo sapiens [cytosol]

5. R Group to Palmitate Conversion (_ARTPLM3)
   Rtotal3coa c → Palmitoyl-CoA (n-C16:0CoA)  (cytosol)
   Note: cytosolic conversion of pooled FA into palmitate (so subsequent transport into mit w/ FA oxidation can occur). Since Carbon stoichiometry normalized wrt C16 ratio between Rgroupcoa and pmtcoa is 1:1 HR fatty acid metabolism - R groups = acyl groups, Rtotal, Rtotal2, Rtotal3 correspond to three possible acyl groups added to glycerol R1 - C16 groups R2 - essential FA + associated derivatives R3 - non-essential, dietary FA (C18) R4 - monounsaturated FA R5 -other (C26, C24) NJ

6. R Group to Palmitate Conversion (_ARTPLM3m)
   Rtotal3coa c → Palmitoyl-CoA (n-C16:0CoA)  (mitochondrion)
   Note: cytosolic conversion of pooled FA into palmitate (so subsequent transport into mit w/ FA oxidation can occur). Since Carbon stoichiometry normalized wrt C16 ratio between Rgroupcoa and pmtcoa is 1:1 HR fatty acid metabolism - R groups = acyl groups, Rtotal, Rtotal2, Rtotal3 correspond to three possible acyl groups added to glycerol R1 - C16 groups R2 - essential FA + associated derivatives R3 - non-essential, dietary FA (C18) R4 - monounsaturated FA R5 -other (C26, C24) NJ